One subsystem of metebolic_model_Methylocystis_parvus (xinlia/BuildGEM), a genome-scale metabolic model of an organism or community that the file does not name: 18 reactions and 15 genes.
The model file names no subsystems; reactions are grouped by the subsystem or pathway that their identifiers have in BiGG, VMH, KEGG or MetaCyc, so a group may be only a fragment of its pathway.

- NADP + Shikimate ⇌ NADPH + H+ + 3-Dehydroshikimate in the cytosol. Shikimate:NADP+ 3-oxidoreductase (EC 1.1.1.25, 1.1.1.282), encoded by O5O_RS0115470. Rhea 17740, 17739; KEGG R02413; MetaNetX MNXR104378.
- Phosphoenolpyruvate + 3-phosphoshikimate ⇌ Phosphate + 5-O--1-Carboxyvinyl-3-phosphoshikimate in the cytosol. Phosphoenolpyruvate:3-phosphoshikimate 5-O-(1-carboxyvinyl)-transferase (EC 2.5.1.19), encoded by O5O_RS0122225 or O5O_RS0121175. Rhea 21259; KEGG R03460; MetaNetX MNXR103226.
- 5-O--1-Carboxyvinyl-3-phosphoshikimate → Phosphate + Chorismate in the cytosol. 5-O-(1-Carboxyvinyl)-3-phosphoshikimate phosphate-lyase (chorismate-forming) (EC 4.2.3.5), encoded by O5O_RS0101200. Rhea 21023, 21021; KEGG R01714; MetaNetX MNXR96709.
- L-Glutamine + Chorismate → Pyruvate + L-Glutamate + H+ + Anthranilate in the cytosol. Chorismate pyruvate-lyase (amino-accepting) (EC 4.1.3.27), encoded by O5O_RS0117170. Rhea 21735; KEGG R00986; MetaNetX MNXR95843.
- Anthranilate + PRPP → PPi + H+ + N-5-phosphoribosyl-anthranilate in the cytosol. N-(5-Phospho-D-ribosyl)anthranilate:pyrophosphate phosphoribosyl-transferase (EC 2.4.2.18), encoded by O5O_RS0117165. Rhea 11771; KEGG R01073; MetaNetX MNXR95842.
- N-5-phosphoribosyl-anthranilate ⇌ 1-(2-carboxyphenylamino)-1-deoxyribulose 5-phosphate in the cytosol. N-(5-Phospho-beta-D-ribosyl)anthranilate ketol-isomerase (EC 5.3.1.24), encoded by O5O_RS0104410. Rhea 21541, 21543; KEGG R03509; MetaNetX MNXR103156.
- H+ + 1-(2-carboxyphenylamino)-1-deoxyribulose 5-phosphate → H2O + CO2 + Indoleglycerol phosphate in the cytosol. 1-(2-Carboxyphenylamino)-1-deoxy-D-ribulose-5-phosphate carboxy-lyase(cyclizing) (EC 4.1.1.48), encoded by O5O_RS0117160. Rhea 23479, 23477; KEGG R03508; MetaNetX MNXR100814.
- Indoleglycerol phosphate ⇌ Glyceraldehyde3-phosphate + indol in the cytosol. (1S,2R)-1-C-(indol-3-yl)glycerol 3-phosphate D-glyceraldehyde-3-phosphate-lyase (EC 4.2.1.20, 4.1.2.8), encoded by O5O_RS0104415 and O5O_RS24875. Rhea 14084; KEGG R02340; MetaNetX MNXR99889.
- L-Serine + indol → H2O + L-Tryptophan in the cytosol. L-serine hydro-lyase (adding indole; L-tryptophan-forming) (EC 4.2.1.20, 4.2.1.122), encoded by O5O_RS0104415 and O5O_RS24875. Rhea 26437, 26435; KEGG R00674; MetaNetX MNXR104946.
- Chorismate → Prephenate in the cytosol. Chorismate pyruvatemutase (EC 5.4.99.5), encoded by O5O_RS0122235 or O5O_RS0106855. Rhea 13900; KEGG R01715; MetaNetX MNXR96708.
- NAD + Prephenate → NADH + CO2 + p-hydroxyphenylpyruvate in the cytosol. Prephenate:NAD+ oxidoreductase(decarboxylating) (EC 1.3.1.12), encoded by O5O_RS0122225 or O5O_RS0121175. Rhea 13870, 13872; KEGG R01728; MetaNetX MNXR103121.
- NADP + Prephenate → NADPH + CO2 + p-hydroxyphenylpyruvate in the cytosol. Prephenate:NADP+ oxidoreductase(decarboxylating) (EC 1.3.1.13), encoded by O5O_RS0122225. Rhea 21643; KEGG R01730; MetaNetX MNXR103122.
- H+ + Prephenate → H2O + CO2 + Phenylpyruvate in the cytosol. prephenate hydro-lyase (decarboxylating; phenylpyruvate-forming) (EC 4.2.1.91, 4.2.1.51), encoded by O5O_RS0106855 or O5O_RS0122235. Rhea 21651; KEGG R01373; MetaNetX MNXR138717, MNXR126086.
- NH3 + Chorismate → H2O + Pyruvate + H+ + Anthranilate in the cytosol. chorismate pyruvate-lyase (amino-accepting; anthranilate-forming) (EC 4.1.3.27), encoded by O5O_RS0117170. KEGG R00985; MetaNetX MNXR95844.
- H2O + Phosphoenolpyruvate + D-Erythrose4-phosphate → Phosphate + DAHP in the cytosol. Phosphoenolpyruvate:D-erythrose-4-phosphate C-(1-carboxyvinyl)transferase (phosphate hydrolysing, 2-carboxy-2-oxoethyl-forming) (EC 2.5.1.54, 4.1.2.15), encoded by O5O_RS0102845. Rhea 14720; KEGG R01826; MetaNetX MNXR97218.
- DAHP → Phosphate + 5-Dehydroquinate in the cytosol. 2-Dehydro-3-deoxy-D-arabino-heptonate 7-phosphate phosphate-lyase (cyclyzing) (EC 4.2.3.4), encoded by O5O_RS26910. Rhea 21969, 21971; KEGG R03083; MetaNetX MNXR97447.
- 5-Dehydroquinate → H2O + 3-Dehydroshikimate in the cytosol. 3-Dehydroquinate hydro-lyase (EC 4.2.1.10), encoded by O5O_RS0116940. Rhea 21099; KEGG R03084; MetaNetX MNXR97449.
- NAD + Pretyrosine → NADH + CO2 + L-Tyrosine in the cytosol. L-arogenate:NAD+ oxidoreductase (EC 1.3.1.43, 1.3.1.79), encoded by O5O_RS0122225. Rhea 12257; KEGG R00732; MetaNetX MNXR106658.

Genes: O5O_RS0104415, O5O_RS24875, O5O_RS0122225, O5O_RS0121175, O5O_RS26910, O5O_RS0117170, O5O_RS0122235, O5O_RS0106855, O5O_RS0115470, O5O_RS0101200, O5O_RS0104410, O5O_RS0117165, O5O_RS0116940, O5O_RS0102845, O5O_RS0117160

Subsystem: Phenylalanine, tyrosine and tryptophan biosynthesis